Thiamine metabolism in Mitsuokella jalaludinii DSM 13811
Subsystem of AGORA2 Mitsuokella jalaludinii DSM 13811, a genome-scale metabolic model of Mitsuokella jalaludinii DSM 13811, version 2.01. It holds 7 reactions and 11 genes.
Reactions are grouped by the subsystem they have in other AGORA2 strains.

1. 4-amino-5-hydroxymethyl-2-methylpyrimidine synthetase
   5-amino-1-(5-phospho-D-ribosyl)imidazole + Water → 4-Amino-5-hydroxymethyl-2-methylpyrimidine + glycolaldehyde + 0.5 O2 + hydrogenphosphate  (cytoplasm)
   Genes: g.241944.CDS.1437

2. hydroxymethylpyrimidine kinase (ATP), EC 2.7.1.49
   4-Amino-5-hydroxymethyl-2-methylpyrimidine + ATP → 4-Amino-2-methyl-5-phosphomethylpyrimidine + ADP + proton  (cytoplasm)
   Genes: g.241944.CDS.1906

3. phosphomethylpyrimidine kinase, EC 2.7.4.7
   4-Amino-2-methyl-5-phosphomethylpyrimidine + ATP → 2-Methyl-4-amino-5-hydroxymethylpyrimidine diphosphate + ADP  (cytoplasm)
   Genes: g.241944.CDS.1906

4. thiamine-phosphate diphosphorylase, EC 2.5.1.3
   2-Methyl-4-amino-5-hydroxymethylpyrimidine diphosphate + 4-Methyl-5-(2-phosphoethyl)-thiazole + proton → Diphosphate + Thiamin monophosphate  (cytoplasm)
   Genes: g.241944.CDS.1384 or g.241944.CDS.184

5. hydroxyethylthiazole kinase, EC 2.7.1.50
   4-Methyl-5-(2-hydroxyethyl)-thiazole + ATP → 4-Methyl-5-(2-phosphoethyl)-thiazole + ADP + proton  (cytoplasm)
   Genes: g.241944.CDS.997

6. thiazole phosphate synthesis
   ATP + L-cysteine + 1-deoxy-D-xylulose 5-phosphate + L-tyrosine → 4-Hydroxy-benzyl alcohol + 4-Methyl-5-(2-phosphoethyl)-thiazole + L-alanine + AMP + Carbon dioxide + Water + proton + Diphosphate  (cytoplasm)
   Genes: g.241944.CDS.336 and unknown gene and (g.241944.CDS.407 or g.241944.CDS.543) and unknown gene and g.241944.CDS.850 and g.241944.CDS.1408

7. Thiamin Pyrophosphokinase (Ec 2.7.6.2)
   ATP + Thiamin → AMP + proton + Thiamine diphosphate  (cytoplasm)
   Genes: g.241944.CDS.1464